One subsystem of KBase model GCF_000284415.1, a genome-scale metabolic model of Pararhodospirillum photometricum DSM 122: 9 reactions and 6 genes.
The model file names no subsystems; reactions are grouped by the subsystem or pathway that their identifiers have in BiGG, VMH, KEGG or MetaCyc, so a group may be only a fragment of its pathway.

1. rxn03012, EC 3.5.99.-
   L-2-Amino-6-oxopimelate -> H2O + H+ + tetrahydrodipicolinate  (cytosol)
   KEGG R04336

2. Succinyl-CoA:2,3,4,5-tetrahydropyridine-2,6-dicarboxylate N-succinyltransferase, EC 2.3.1.117
   CoA + N-Succinyl-L-2-amino-6-oxopimelate -> H2O + Succinyl-CoA + tetrahydrodipicolinate  (cytosol)
   Genes: RSPPHO_RS04645
   KEGG R04365

3. acetyl-CoA:2-oxoglutarate C-acetyltransferase (thioester-hydrolysing, carboxymethyl forming), EC 2.3.3.14, 4.1.3.21
   H2O + Acetyl-CoA + 2-Oxoglutarate -> CoA + H+ + Homocitrate  (cytosol)
   Genes: RSPPHO_RS06095
   KEGG R00271

4. N-Succinyl-LL-2,6-diaminoheptanedioate amidohydrolase, EC 3.5.1.18
   H2O + N-Succinyl-L-2,6-diaminopimelate <-> Succinate + LL-2,6-Diaminopimelate  (cytosol)
   Genes: RSPPHO_RS04640
   KEGG R02734

5. LL-2,6-Diaminoheptanedioate 2-epimerase, EC 5.1.1.7
   LL-2,6-Diaminopimelate <-> meso-2,6-Diaminopimelate  (cytosol)
   Genes: RSPPHO_RS09285
   KEGG R02735

6. UDP-N-acetylmuramoyl-L-alanyl-D-glutamate:(L)-meso-2,6-diaminoheptanedioate gamma-ligase (ADP-forming), EC 6.3.2.13
   ATP + meso-2,6-Diaminopimelate + UDP-N-acetylmuramoyl-L-alanyl-D-glutamate -> ADP + Phosphate + H+ + UDP-N-acetylmuramoyl-L-alanyl-D-gamma-glutamyl-meso-2-6-diaminopimelate  (cytosol)
   Genes: RSPPHO_RS14285
   KEGG R02788

7. UDP-N-acetylmuramoyl-L-alanyl-D-glutamyl-meso-2,6-diaminoheptanedioate:D-alanyl-D-alanine ligase(ADP-forming), EC 6.3.2.10, 6.3.2.15
   ATP + Ala-Ala + UDP-N-acetylmuramoyl-L-alanyl-D-gamma-glutamyl-meso-2-6-diaminopimelate -> ADP + Phosphate + H+ + UDP-N-acetylmuramoyl-L-alanyl-D-glutamyl-6-carboxy-L-lysyl-D-alanyl- D-alanine  (cytosol)
   KEGG R04617

8. meso-2,6-diaminoheptanedioate carboxy-lyase (L-lysine-forming), EC 4.1.1.20
   H+ + meso-2,6-Diaminopimelate -> CO2 + L-Lysine  (cytosol)
   Genes: RSPPHO_RS08020
   KEGG R00451

9. 2,3,4,5-Tetrahydrodipicolinate:NADP+ oxidoreductase, EC 1.3.1.26
   NADPH + H+ + Dihydrodipicolinate -> NADP + tetrahydrodipicolinate  (cytosol)
   KEGG R04199

Genes: RSPPHO_RS09285, RSPPHO_RS14285, RSPPHO_RS08020, RSPPHO_RS04645, RSPPHO_RS06095, RSPPHO_RS04640

Subsystem: Lysine biosynthesis